Protein modification by hydroxylation in an organism or community that the file does not name
Subsystem of Tissue (WalhoutLab/eFPA), a genome-scale metabolic model of an organism or community that the file does not name. It holds 20 reactions and 7 genes.

1. RC01266_I, EC 3.2.2.11
   H2O + N4-(Acetyl-beta-D-glucosaminyl)asparagine <-> L-Asparagine + N-Acetyl-D-glucosamine  (cytosol)
   Genes: unknown gene

2. RCC0179_I
   L-Asparagine + Random peptide (special aminoacid carrier) -> H2O + Peptide L-asparagine  (cytosol)
   Genes: NA

3. RC00417_I, EC 2.4.1.94
   UDP-N-acetyl-D-glucosamine + Peptide L-asparagine <-> H+ + UDP + Peptide-N4-(N-acetyl-beta-glucosaminyl)asparagine  (cytosol)
   Genes: unknown gene

4. RC08707_I, EC 3.5.1.52
   H2O + Peptide-N4-(N-acetyl-beta-glucosaminyl)asparagine <-> H+ + N-Acetyl-beta-D-glucosaminylamine + Peptide L-aspartate  (cytosol)
   Genes: png-1_I

5. RC03421_I, EC 3.5.1.26
   H2O + N4-(Acetyl-beta-D-glucosaminyl)asparagine <-> H+ + L-Aspartate + N-Acetyl-beta-D-glucosaminylamine  (cytosol)
   Genes: R04B3.2_I

6. RCC0178_I
   L-Aspartate + Random peptide (special aminoacid carrier) -> H2O + Peptide L-aspartate  (cytosol)
   Genes: NA

7. RC04073_I, EC 1.14.11.16
   O2 + 2-Oxoglutarate + Peptide L-aspartate -> CO2 + Peptide 3-hydroxy-L-aspartate + Succinate  (cytosol)
   Genes: K09A9.6_I

8. DMN0020_I
   H2O + Peptide 3-hydroxy-L-aspartate -> L-Aspartate + Random peptide (special aminoacid carrier)  (cytosol)
   Genes: NA

9. RCC0180_I, EC 1.14.11.16
   O2 + 2-Oxoglutarate + Peptide L-asparagine -> CO2 + Peptide 3-hydroxy-L-asparagine + Succinate  (cytosol)
   Genes: K09A9.6_I

10. DMN0072_I
   H2O + Peptide 3-hydroxy-L-asparagine -> L-Asparagine + Random peptide (special aminoacid carrier)  (cytosol)
   Genes: NA

11. RC01266_X, EC 3.2.2.11
   H2O + N4-(Acetyl-beta-D-glucosaminyl)asparagine <-> L-Asparagine + N-Acetyl-D-glucosamine  (cytosol)
   Genes: unknown gene

12. RCC0179_X
   L-Asparagine + Random peptide (special aminoacid carrier) -> H2O + Peptide L-asparagine  (cytosol)
   Genes: NA

13. RC00417_X, EC 2.4.1.94
   UDP-N-acetyl-D-glucosamine + Peptide L-asparagine <-> H+ + UDP + Peptide-N4-(N-acetyl-beta-glucosaminyl)asparagine  (cytosol)
   Genes: unknown gene

14. RC08707_X, EC 3.5.1.52
   H2O + Peptide-N4-(N-acetyl-beta-glucosaminyl)asparagine <-> H+ + N-Acetyl-beta-D-glucosaminylamine + Peptide L-aspartate  (cytosol)
   Genes: png-1_X

15. RC03421_X, EC 3.5.1.26
   H2O + N4-(Acetyl-beta-D-glucosaminyl)asparagine <-> H+ + L-Aspartate + N-Acetyl-beta-D-glucosaminylamine  (cytosol)
   Genes: R04B3.2_X

16. RCC0178_X
   Random peptide (special aminoacid carrier) + L-Aspartate -> H2O + Peptide L-aspartate  (cytosol)
   Genes: NA

17. RC04073_X, EC 1.14.11.16
   O2 + 2-Oxoglutarate + Peptide L-aspartate -> Peptide 3-hydroxy-L-aspartate + CO2 + Succinate  (cytosol)
   Genes: K09A9.6_X

18. DMN0020_X
   H2O + Peptide 3-hydroxy-L-aspartate -> Random peptide (special aminoacid carrier) + L-Aspartate  (cytosol)
   Genes: NA

19. RCC0180_X, EC 1.14.11.16
   O2 + 2-Oxoglutarate + Peptide L-asparagine -> Peptide 3-hydroxy-L-asparagine + CO2 + Succinate  (cytosol)
   Genes: K09A9.6_X

20. DMN0072_X
   H2O + Peptide 3-hydroxy-L-asparagine -> L-Asparagine + Random peptide (special aminoacid carrier)  (cytosol)
   Genes: NA

Genes: NA, R04B3.2_I, R04B3.2_X, K09A9.6_I, K09A9.6_X, png-1_I, png-1_X